Pathway: alpha-Linolenic acid metabolism - Clavispora lusitaniae ATCC 42720
KEGG pathway clu00592
Organism: Clavispora lusitaniae ATCC 42720 (Eukaryotes > Fungi > Ascomycetes > Pichiomycetes)
The steps and any description are KEGG's general ones. This genome's genes are matched to them by orthology.
Class: Metabolism > Lipid metabolism

Reactions:
OPC8-CoA => trans-2-Enoyl-OPC8-CoA. OPC8-CoA + FAD <=> trans-2-Enoyl-OPC8-CoA + FADH2 (R07888, EC 1.3.3.6). Catalysed by acyl-CoA oxidase: CLUG_00156, CLUG_00696, CLUG_00697.
3-Oxo-OPC8-CoA => OPC6-CoA. OPC6-CoA + Acetyl-CoA <=> CoA + 3-Oxo-OPC8-CoA (R07891, EC 2.3.1.16). Catalysed by acetyl-CoA acyltransferase 1: CLUG_04882.
OPC6-CoA => trans-2-Enoyl-OPC6-CoA. OPC6-CoA + FAD <=> trans-2-Enoyl-OPC6-CoA + FADH2 (R07892, EC 1.3.3.6). Catalysed by acyl-CoA oxidase: CLUG_00156, CLUG_00696, CLUG_00697.
3-Oxo-OPC6-CoA => OPC4-CoA. OPC4-CoA + Acetyl-CoA <=> CoA + 3-Oxo-OPC6-CoA (R07895, EC 2.3.1.16). Catalysed by acetyl-CoA acyltransferase 1: CLUG_04882.
OPC4-CoA => trans-2-Enoyl-OPC4-CoA. OPC4-CoA + FAD <=> trans-2-Enoyl-OPC4-CoA + FADH2 (R07896, EC 1.3.3.6). Catalysed by acyl-CoA oxidase: CLUG_00156, CLUG_00696, CLUG_00697.
3-Oxo-OPC4-CoA => (+)-7-Isojasmonic acid CoA. (+)-7-Isojasmonic acid CoA + Acetyl-CoA <=> CoA + 3-Oxo-OPC4-CoA (R07899, EC 2.3.1.16). Catalysed by acetyl-CoA acyltransferase 1: CLUG_04882.
Phosphatidylcholine => (9Z,12Z,15Z)-Octadecatrienoic acid. Phosphatidylcholine + H2O <=> 1-Acyl-sn-glycero-3-phosphocholine + (9Z,12Z,15Z)-Octadecatrienoic acid (R07859, EC 3.1.1.4). Catalysed by TAG lipase / steryl ester hydrolase / phospholipase A2 / LPA acyltransferase: CLUG_00597.
